One subsystem of AGORA2 Escherichia coli P0298942 15, a genome-scale metabolic model of Escherichia coli P0298942 15, version 2.01: 3 reactions.

1. 7-alpha-hydroxysteroid dehydrogenase
   Cholate + NAD+ ⇌ 3alpha,12alpha-Dihydroxy-7-oxo-5beta-cholanate + H+ + NADH  (cytosol)

2. 7-alpha hydroxysteroid dehydrogenase, NAD+ dependent, cholate specific, periplasmatic
   Cholate [periplasm] + NAD+ [cytosol] ⇌ 3alpha,12alpha-Dihydroxy-7-oxo-5beta-cholanate [periplasm] + H+ [cytosol] + NADH [cytosol]

3. 7-alpha hydroxysteroid dehydrogenase, NAD+ dependent, chenodeoxycholate specific, periplasmatic
   chenodeoxycholate [periplasm] + NAD+ [cytosol] ⇌ 7-Dehydrochenodeoxycholate [periplasm] + H+ [cytosol] + NADH [cytosol]

Subsystem: Bile acid metabolism